One subsystem of Path2Models BMID000000142613, a genome-scale metabolic model of Bacillus subtilis subsp. subtilis str. BAB-1: 15 reactions and 14 genes.
The model assigns no subsystems; reactions are grouped by the KEGG pathway of their KEGG reaction, so a group may be only a fragment of its pathway. Arrows are two-way because the pipeline did not curate directions.

- Thiamin triphosphate + ADP ⇌ ATP + Thiamine diphosphate in the intracellular. ATP:thiamine-diphosphate phosphotransferase (EC 2.7.4.15, 2.7.6.2), encoded by I653_08125.
- ATP + thiamine(1+) monophosphate(2-) ⇌ ADP + Thiamine diphosphate in the intracellular. ATP:thiamin-phosphate phosphotransferase (EC 2.7.4.16), encoded by I653_02970.
- H(+) + AMP + Thiamine diphosphate ⇌ ATP + Thiamine in the intracellular. ATP:thiamine diphosphotransferase (EC 2.7.6.2), encoded by I653_08125.
- H2O + Thiamine ⇌ H(+) + 4-amino-5-hydroxymethyl-2-methylpyrimidine + 5-(2-hydroxyethyl)-4-methylthiazole in the intracellular. Thiamin hydrolase (EC 3.5.99.2), encoded by I653_05920.
- 4-amino-5-hydroxymethyl-2-methylpyrimidine ⇌ 5-amino-1-(5-phosphonato-D-ribosyl)imidazol-3-ium in the intracellular. R03472, encoded by I653_04415.
- H(+) + ADP + 4-amino-2-methyl-5-phosphonatomethylpyrimidine(2-) ⇌ ATP + 4-amino-5-hydroxymethyl-2-methylpyrimidine in the intracellular. ATP:4-amino-5-hydroxymethyl-2-methylpyrimidine 5-phosphotransferase (EC 2.7.1.49), encoded by I653_05950.
- H(+) + ADP + 4-methyl-5-(2-phosphonatooxyethyl)thiazole(2-) ⇌ ATP + 5-(2-hydroxyethyl)-4-methylthiazole in the intracellular. ATP:4-methyl-5-(2-hydroxyethyl)-thiazole 2-phosphotransferase (EC 2.7.1.50), encoded by I653_18790.
- H2O + Thiamine diphosphate ⇌ H(+) + thiamine(1+) monophosphate(2-) + phosphate in the intracellular. Thiamin diphosphate phosphohydrolase (EC 3.6.1.15), encoded by I653_02970.
- H(+) + 2-Methyl-4-amino-5-hydroxymethylpyrimidine diphosphate + 4-methyl-5-(2-phosphonatooxyethyl)thiazole(2-) ⇌ diphosphate(3-) + thiamine(1+) monophosphate(2-) in the intracellular. 2-methyl-4-amino-5-hydroxymethylpyrimidine-diphosphate:4-methyl-5-(2-phosphoethyl)-thiazole 2-methyl-4-aminopyridine-5-methenyltransferase (EC 2.5.1.3), encoded by I653_18785.
- Thiamin triphosphate + H2O ⇌ H(+) + Thiamine diphosphate + phosphate in the intracellular. Thiamin-triphosphate phosphohydrolase (EC 3.6.1.28), encoded by I653_08125.
- 2-iminoacetate ⇌ glycine in the intracellular. glycine oxidase (EC 1.4.3.19), encoded by I653_05930.
- L-cysteine zwitterion + [Enzyme]-cysteine ⇌ L-alanine zwitterion + [Enzyme]-S-sulfanylcysteine in the intracellular. L-cysteine:[ThiI] sulfurtransferase (EC 2.8.1.7), encoded by I653_13080 or I653_13280 or I653_14160 or I653_15775.
- [Enzyme]-S-sulfanylcysteine + C15813 ⇌ C15814 in the intracellular. R07461, encoded by I653_14155.
- 2-Methyl-4-amino-5-hydroxymethylpyrimidine diphosphate + ADP ⇌ ATP + 4-amino-2-methyl-5-phosphonatomethylpyrimidine(2-) in the intracellular. ATP:4-amino-2-methyl-5-phosphomethylpyrimidine phosphotransferase (EC 2.7.4.7), encoded by I653_05950.
- H(+) + pyruvate + D-glyceraldehyde 3-phosphate ⇌ CO(2) + 1-deoxy-D-xylulose 5-phosphate(2-) in the intracellular. 1-Deoxy-D-xylulose-5-phosphate pyruvate-lyase (carboxylating) (EC 2.2.1.7), encoded by I653_11655.

Subsystem: Thiamine metabolism